Sterol Biosynthesis in Saccharomyces cerevisiae S288C
Subsystem of Results_151006_Aerobic_0.25_iMM904_NADcorrected_1127_FTHFLm_g (tlawrence3/Tasmanian-Devil), a genome-scale metabolic model of Saccharomyces cerevisiae S288C. It holds 4 reactions and 5 genes.
The model file names no subsystems; reactions are grouped by the subsystem or pathway that their identifiers have in BiGG, VMH, KEGG or MetaCyc, so a group may be only a fragment of its pathway.

- Coenzyme_A + R Mevalonate + 2 NADP+ <-> 2 H + Hydroxymethylglutaryl_CoA + 2 Nicotinamide adenine dinucleotide phosphate reduced in the cytosol. Hydroxymethylglutaryl CoA reductase (EC 1.1.1.34), encoded by HMG2 [YLR450W] or HMG1 [YML075C].
- GTP + R Mevalonate -> R 5 Phosphomevalonate + GDP + H in the cytosol. Mevalonate kinase  gtp (EC 2.7.1.36), encoded by ERG12 [YMR208W].
- R 5 Phosphomevalonate + ATP -> R 5 Diphosphomevalonate + ADP in the cytosol. Phosphomevalonate kinase (EC 2.7.4.2), encoded by ERG8 [YMR220W].
- R 5 Diphosphomevalonate + ATP -> ADP + CO2 + Isopentenyl_diphosphate + Phosphate in the cytosol. Diphosphomevalonate decarboxylase (EC 4.1.1.33), encoded by MVD1 [YNR043W].